# Acarbose and validamycin biosynthesis - Burkholderia humptydooensis MSMB43
KEGG pathway bud00525
Organism: Burkholderia humptydooensis MSMB43 (Prokaryotes > Bacteria > Betaproteobacteria > Burkholderia)
Derived from the reference map by orthology, which does not show that the pathway is active here.
Class: Metabolism > Biosynthesis of other secondary metabolites

[Reactions]
  D-Glucose 1-phosphate => dTDP-glucose. dTTP + D-Glucose 1-phosphate <=> Diphosphate + dTDP-glucose (R02328, EC 2.7.7.24). Catalysed by glucose-1-phosphate thymidylyltransferase: AQ610_04460.
  dTDP-glucose => dTDP-4-oxo-6-deoxy-D-glucose. dTDP-glucose <=> dTDP-4-oxo-6-deoxy-D-glucose + H2O (R06513, EC 4.2.1.46). Catalysed by dTDP-glucose 4,6-dehydratase: AQ610_04455.
